A KEGG organism pathway
Organism: Bartonella sp. Raccoon60 (Prokaryotes > Bacteria > Alphaproteobacteria > Bartonella)
The steps and any description are KEGG's general ones. This genome's genes are matched to them by orthology.

## Genes
  Bra60_011740: 5-formyltetrahydrofolate cyclo-ligase [K01934; EC 6.3.3.2]
  Bra60_003190: dihydrofolate reductase [K00287; EC 1.5.1.3]
  Bra60_005280: serine hydroxymethyltransferase [K00600; EC 2.1.2.1]
  Bra60_003180: thymidylate synthase [K00560; EC 2.1.1.45]

This pathway is Folate transport and metabolism - Bartonella sp. Raccoon60.
KEGG pathway barr04981
Class: Organismal Systems > Digestive system
